ATLASmodel_new (apachecolab/GEM-Generation-Pipeline): Reactions with no subsystem (part 66 of 453)
Organism: an organism or community that the file does not name
133845 reactions.

14215. R9175
   NAD+|NAD|Nicotinamideadenine dinucleotide|DPN|Diphosphopyridinenucleotide|Nadide| + Tetrahydroharmine <=> NADH|DPNH|Reducednicotinamide adenine dinucleotide| + H+ + Harmaline

14216. R9176
   NAD+|NAD|Nicotinamideadenine dinucleotide|DPN|Diphosphopyridinenucleotide|Nadide| + Cephaeline <=> NADH|DPNH|Reducednicotinamide adenine dinucleotide| + H+ + Psychotrine

14217. R9178
   NAD+|NAD|Nicotinamideadenine dinucleotide|DPN|Diphosphopyridinenucleotide|Nadide| + 1,2-Dihydrovomilenine <=> NADH|DPNH|Reducednicotinamide adenine dinucleotide| + H+ + Vomilenine

14218. R9354
   Oxygen + 1,2-Dihydrovomilenine <=> Hydrogen peroxide|H2O2|Oxydol| + Vomilenine

14219. R15568
   NADH|DPNH|Reducednicotinamide adenine dinucleotide| + Oxygen + H+ + Vinorine <=> H2O + NAD+|NAD|Nicotinamideadenine dinucleotide|DPN|Diphosphopyridinenucleotide|Nadide| + Vomilenine

14220. R21808
   H2O + NAD+|NAD|Nicotinamideadenine dinucleotide|DPN|Diphosphopyridinenucleotide|Nadide| + Vinorine <=> NADH|DPNH|Reducednicotinamide adenine dinucleotide| + H+ + Vomilenine

14221. R42882
   ADP + Raucaffricine <=> ADP-glucose + Vomilenine

14222. R43592
   GDP + Raucaffricine <=> GDP-mannose + Vomilenine

14223. R44057
   CDP + Raucaffricine <=> CDP-glucose + Vomilenine

14224. R44511
   dTDP + Raucaffricine <=> dTDP-glucose + Vomilenine

14225. R45013
   NDP + Raucaffricine <=> NDP-hexose + Vomilenine

14226. R44850
   NDP + Albireodelphin <=> NDP-hexose + Delphinidin 3-glucoside 5-caffoyl-glucoside

14227. R13690
   NADPH + Oxygen + H+ + Cyanidin 3-glucoside 5-caffeoylglucoside <=> H2O + NADP+|NADP|Nicotinamideadenine dinucleotide phosphate|beta-Nicotinamideadenine dinucleotide phosphate|TPN|Triphosphopyridinenucleotide| + Delphinidin 3-glucoside 5-caffoyl-glucoside

14228. R14400
   NADPH + Oxygen + H+ + Delphinidin 3-O-beta-D-glucoside 5-O-(6-coumaroyl-beta-D-glucoside) <=> H2O + NADP+|NADP|Nicotinamideadenine dinucleotide phosphate|beta-Nicotinamideadenine dinucleotide phosphate|TPN|Triphosphopyridinenucleotide| + Delphinidin 3-glucoside 5-caffoyl-glucoside

14229. R15934
   NADH|DPNH|Reducednicotinamide adenine dinucleotide| + Oxygen + H+ + Delphinidin 3-O-beta-D-glucoside 5-O-(6-coumaroyl-beta-D-glucoside) <=> H2O + NAD+|NAD|Nicotinamideadenine dinucleotide|DPN|Diphosphopyridinenucleotide|Nadide| + Delphinidin 3-glucoside 5-caffoyl-glucoside

14230. R15941
   NADH|DPNH|Reducednicotinamide adenine dinucleotide| + Oxygen + H+ + Cyanidin 3-glucoside 5-caffeoylglucoside <=> H2O + NAD+|NAD|Nicotinamideadenine dinucleotide|DPN|Diphosphopyridinenucleotide|Nadide| + Delphinidin 3-glucoside 5-caffoyl-glucoside

14231. R18584
   2 NADPH + Oxygen + H+ + Albireodelphin <=> H2O + 2 NADP+|NADP|Nicotinamideadenine dinucleotide phosphate|beta-Nicotinamideadenine dinucleotide phosphate|TPN|Triphosphopyridinenucleotide| + D-Glucose + Delphinidin 3-glucoside 5-caffoyl-glucoside

14232. R20873
   Oxygen + Tetrahydrobiopterin + Delphinidin 3-O-beta-D-glucoside 5-O-(6-coumaroyl-beta-D-glucoside) <=> 4a-Hydroxytetrahydrobiopterin + Delphinidin 3-glucoside 5-caffoyl-glucoside

14233. R20816
   Oxygen + Tetrahydrobiopterin + 3-Chlorophenol <=> 4-Chlorocatechol + 4a-Hydroxytetrahydrobiopterin

14234. R20818
   Oxygen + Tetrahydrobiopterin + 7-Hydroxyflavanone <=> Liquiritigenin + 4a-Hydroxytetrahydrobiopterin

14235. R20819
   Oxygen + Tetrahydrobiopterin + 1,2-Dichlorobenzene <=> 3,4-Dichlorophenol + 4a-Hydroxytetrahydrobiopterin

14236. R13437
   NADPH + Oxygen + H+ + 1,2-Dichlorobenzene <=> H2O + NADP+|NADP|Nicotinamideadenine dinucleotide phosphate|beta-Nicotinamideadenine dinucleotide phosphate|TPN|Triphosphopyridinenucleotide| + 3,4-Dichlorophenol

14237. R15753
   NADH|DPNH|Reducednicotinamide adenine dinucleotide| + Oxygen + H+ + 1,2-Dichlorobenzene <=> H2O + NAD+|NAD|Nicotinamideadenine dinucleotide|DPN|Diphosphopyridinenucleotide|Nadide| + 3,4-Dichlorophenol

14238. R17734
   NADP+|NADP|Nicotinamideadenine dinucleotide phosphate|beta-Nicotinamideadenine dinucleotide phosphate|TPN|Triphosphopyridinenucleotide| + Cl- + 6-Chlorobenzene-1,2,4-triol <=> NADPH + Oxygen + H+ + 3,4-Dichlorophenol

14239. R18425
   2 NADPH + Oxygen + H+ + 3,4-Dichlorophenol <=> H2O + 2 NADP+|NADP|Nicotinamideadenine dinucleotide phosphate|beta-Nicotinamideadenine dinucleotide phosphate|TPN|Triphosphopyridinenucleotide| + Cl- + Chlorohydroquinone

14240. R12911
   NADPH + Oxygen + H+ + Chlorohydroquinone <=> H2O + NADP+|NADP|Nicotinamideadenine dinucleotide phosphate|beta-Nicotinamideadenine dinucleotide phosphate|TPN|Triphosphopyridinenucleotide| + 6-Chlorobenzene-1,2,4-triol

14241. R12783
   NADPH + Oxygen + H+ + 3-Chlorocatechol <=> H2O + NADP+|NADP|Nicotinamideadenine dinucleotide phosphate|beta-Nicotinamideadenine dinucleotide phosphate|TPN|Triphosphopyridinenucleotide| + 6-Chlorobenzene-1,2,4-triol

14242. R15028
   NADH|DPNH|Reducednicotinamide adenine dinucleotide| + Oxygen + H+ + Chlorohydroquinone <=> H2O + NAD+|NAD|Nicotinamideadenine dinucleotide|DPN|Diphosphopyridinenucleotide|Nadide| + 6-Chlorobenzene-1,2,4-triol

14243. R9179
   NADH|DPNH|Reducednicotinamide adenine dinucleotide| + H+ + GYKI 52466 <=> NAD+|NAD|Nicotinamideadenine dinucleotide|DPN|Diphosphopyridinenucleotide|Nadide| + GYKI 52895

14244. R9206
   NADPH + H+ + GYKI 52466 <=> NADP+|NADP|Nicotinamideadenine dinucleotide phosphate|beta-Nicotinamideadenine dinucleotide phosphate|TPN|Triphosphopyridinenucleotide| + GYKI 52895

14245. R41257
   CoA|CoenzymeA|CoA-SH| + Talampanel <=> Acetyl-CoA|Acetylcoenzyme A| + GYKI 52895

14246. R41649
   S-Acetyldihydrolipoamide + GYKI 52895 <=> Dihydrolipoamide + Talampanel

14247. R41854
   S-Acetylthioethanolamine + GYKI 52895 <=> Cysteamine + Talampanel

14248. R41907
   S-Acetylphosphopantetheine + GYKI 52895 <=> Pantetheine 4'-phosphate + Talampanel

14249. R35263
   Pantetheine 4'-phosphate + Pregnenolone acetate <=> Pregnenolone + S-Acetylphosphopantetheine

14250. R14418
   NADPH + Oxygen + H+ + Pregnenolone <=> H2O + NADP+|NADP|Nicotinamideadenine dinucleotide phosphate|beta-Nicotinamideadenine dinucleotide phosphate|TPN|Triphosphopyridinenucleotide| + 16-alpha-Hydroxypregnenolone

14251. R1484
   NADPH + H+ + 16alpha-Hydroxyprogesterone <=> NADP+|NADP|Nicotinamideadenine dinucleotide phosphate|beta-Nicotinamideadenine dinucleotide phosphate|TPN|Triphosphopyridinenucleotide| + 16-alpha-Hydroxypregnenolone

14252. R16746
   NADH|DPNH|Reducednicotinamide adenine dinucleotide| + Oxygen + H+ + Pregnenolone <=> H2O + NAD+|NAD|Nicotinamideadenine dinucleotide|DPN|Diphosphopyridinenucleotide|Nadide| + 16-alpha-Hydroxypregnenolone

14253. R9181
   NADH|DPNH|Reducednicotinamide adenine dinucleotide| + H+ + 2-Methyl-1-pyrroline <=> NAD+|NAD|Nicotinamideadenine dinucleotide|DPN|Diphosphopyridinenucleotide|Nadide| + (R)-2-Methylpyrrolidine

14254. R9208
   NADPH + H+ + 2-Methyl-1-pyrroline <=> NADP+|NADP|Nicotinamideadenine dinucleotide phosphate|beta-Nicotinamideadenine dinucleotide phosphate|TPN|Triphosphopyridinenucleotide| + (R)-2-Methylpyrrolidine

14255. R9578
   Oxygen + (R)-2-Methylpyrrolidine <=> Hydrogen peroxide|H2O2|Oxydol| + 2-Methyl-1-pyrroline

14256. R23066
   S-Adenosyl-L-methionine|S-Adenosylmethionine|AdoMet|SAM| + 1-Pyrroline <=> S-Adenosyl-L-homocysteine|S-Adenosylhomocysteine| + H+ + 2-Methyl-1-pyrroline

14257. R24994
   S-Adenosyl-L-methionine|S-Adenosylmethionine|AdoMet|SAM| + 1-Pyrroline <=> S-Adenosyl-L-homocysteine|S-Adenosylhomocysteine| + 2-Methyl-1-pyrroline

14258. R22939
   S-Adenosyl-L-methionine|S-Adenosylmethionine|AdoMet|SAM| + ortho-Toluidine <=> S-Adenosyl-L-homocysteine|S-Adenosylhomocysteine| + H+ + 2,4-Xylidine

14259. R22940
   S-Adenosyl-L-methionine|S-Adenosylmethionine|AdoMet|SAM| + ortho-Toluidine <=> S-Adenosyl-L-homocysteine|S-Adenosylhomocysteine| + H+ + 2,5-Xylidine

14260. R25455
   S-Adenosyl-L-methionine|S-Adenosylmethionine|AdoMet|SAM| + ortho-Toluidine <=> S-Adenosyl-L-homocysteine|S-Adenosylhomocysteine| + 2,5-Xylidine

14261. R22941
   S-Adenosyl-L-methionine|S-Adenosylmethionine|AdoMet|SAM| + ortho-Toluidine <=> S-Adenosyl-L-homocysteine|S-Adenosylhomocysteine| + H+ + 2,6-Dimethylaniline

14262. R22942
   S-Adenosyl-L-methionine|S-Adenosylmethionine|AdoMet|SAM| + Trp-P-2 <=> S-Adenosyl-L-homocysteine|S-Adenosylhomocysteine| + H+ + Trp-P-1

14263. R25522
   S-Adenosyl-L-methionine|S-Adenosylmethionine|AdoMet|SAM| + Trp-P-2 <=> S-Adenosyl-L-homocysteine|S-Adenosylhomocysteine| + Trp-P-1

14264. R26791
   5,10-Methylenetetrahydrofolate + Trp-P-2 <=> Dihydrofolate + Trp-P-1

14265. R26980
   5,10-Methylenetetrahydromethanopterin + Trp-P-2 <=> 7,8-Dihydromethanopterin + Trp-P-1

14266. R26938
   4-Chlorophenol + 5,10-Methylenetetrahydromethanopterin <=> 7,8-Dihydromethanopterin + 4-Chloro-m-cresol

14267. R23756
   S-Adenosyl-L-methionine|S-Adenosylmethionine|AdoMet|SAM| + 4-Chlorophenol <=> S-Adenosyl-L-homocysteine|S-Adenosylhomocysteine| + H+ + 4-Chloro-m-cresol

14268. R25630
   S-Adenosyl-L-methionine|S-Adenosylmethionine|AdoMet|SAM| + 4-Chlorophenol <=> S-Adenosyl-L-homocysteine|S-Adenosylhomocysteine| + 4-Chloro-m-cresol

14269. R26868
   5,10-Methylenetetrahydrofolate + 4-Chlorophenol <=> Dihydrofolate + 4-Chloro-m-cresol

14270. R26755
   L-Tyrosine + 5,10-Methylenetetrahydrofolate <=> Dihydrofolate + 3-Methyl-L-tyrosine

14271. R23436
   S-Adenosyl-L-methionine|S-Adenosylmethionine|AdoMet|SAM| + L-Tyrosine <=> S-Adenosyl-L-homocysteine|S-Adenosylhomocysteine| + H+ + 3-Methyl-L-tyrosine

14272. R25256
   S-Adenosyl-L-methionine|S-Adenosylmethionine|AdoMet|SAM| + L-Tyrosine <=> S-Adenosyl-L-homocysteine|S-Adenosylhomocysteine| + 3-Methyl-L-tyrosine

14273. R132104
   H2O + 3-Methyl-L-tyrosine <=> Ammonia + Pyruvate + o-Cresol

14274. R21945
   NADH|DPNH|Reducednicotinamide adenine dinucleotide| + H+ + Salicyl alcohol <=> H2O + NAD+|NAD|Nicotinamideadenine dinucleotide|DPN|Diphosphopyridinenucleotide|Nadide| + o-Cresol

14275. R22479
   2 H+ + 4-Chloro-2-methylphenol <=> Cl- + o-Cresol

14276. R23471
   S-Adenosyl-L-methionine|S-Adenosylmethionine|AdoMet|SAM| + Phenol <=> S-Adenosyl-L-homocysteine|S-Adenosylhomocysteine| + H+ + o-Cresol

14277. R23716
   S-Adenosyl-L-methionine|S-Adenosylmethionine|AdoMet|SAM| + o-Cresol <=> S-Adenosyl-L-homocysteine|S-Adenosylhomocysteine| + H+ + 2-Ethylphenol

14278. R14510
   NADPH + Oxygen + H+ + Ethylbenzene <=> H2O + NADP+|NADP|Nicotinamideadenine dinucleotide phosphate|beta-Nicotinamideadenine dinucleotide phosphate|TPN|Triphosphopyridinenucleotide| + 2-Ethylphenol

14279. R15085
   NADH|DPNH|Reducednicotinamide adenine dinucleotide| + Oxygen + H+ + Ethylbenzene <=> H2O + NAD+|NAD|Nicotinamideadenine dinucleotide|DPN|Diphosphopyridinenucleotide|Nadide| + 2-Ethylphenol

14280. R15774
   NADH|DPNH|Reducednicotinamide adenine dinucleotide| + Oxygen + H+ + 2-Ethylphenol <=> H2O + NAD+|NAD|Nicotinamideadenine dinucleotide|DPN|Diphosphopyridinenucleotide|Nadide| + 3-Ethylcatechol

14281. R9186
   NAD+|NAD|Nicotinamideadenine dinucleotide|DPN|Diphosphopyridinenucleotide|Nadide| + L-Pipecolate <=> NADH|DPNH|Reducednicotinamide adenine dinucleotide| + H+ + (S)-2,3,4,5-Tetrahydropyridine-2-carboxylate

14282. R9187
   NADH|DPNH|Reducednicotinamide adenine dinucleotide| + H+ + 10-Formyldihydrofolate <=> NAD+|NAD|Nicotinamideadenine dinucleotide|DPN|Diphosphopyridinenucleotide|Nadide| + 10-Formyltetrahydrofolate

14283. R8384
   NADPH + H+ + Formylpyruvate + (6R)-10-Formyltetrahydropteroyldiglutamate <=> NADP+|NADP|Nicotinamideadenine dinucleotide phosphate|beta-Nicotinamideadenine dinucleotide phosphate|TPN|Triphosphopyridinenucleotide| + 10-Formyltetrahydrofolate + N-Succinyl-L-glutamate

14284. R9212
   NADPH + H+ + 10-Formyldihydrofolate <=> NADP+|NADP|Nicotinamideadenine dinucleotide phosphate|beta-Nicotinamideadenine dinucleotide phosphate|TPN|Triphosphopyridinenucleotide| + 10-Formyltetrahydrofolate

14285. R9584
   Oxygen + 10-Formyltetrahydrofolate <=> Hydrogen peroxide|H2O2|Oxydol| + 10-Formyldihydrofolate

14286. R27057
   L-Glutamate + 10-Formyldihydrofolate <=> Dihydrofolate + N-Formyl-L-glutamate

14287. R26759
   Fumarate + 5,10-Methylenetetrahydrofolate <=> Dihydrofolate + Mesaconate

14288. R23377
   S-Adenosyl-L-methionine|S-Adenosylmethionine|AdoMet|SAM| + Mesaconate <=> S-Adenosyl-L-homocysteine|S-Adenosylhomocysteine| + H+ + 2,3-Dimethylmaleate

14289. R22943
   S-Adenosyl-L-methionine|S-Adenosylmethionine|AdoMet|SAM| + Methidathion <=> S-Adenosyl-L-homocysteine|S-Adenosylhomocysteine| + H+ + Lythidathion

14290. R25523
   S-Adenosyl-L-methionine|S-Adenosylmethionine|AdoMet|SAM| + Methidathion <=> S-Adenosyl-L-homocysteine|S-Adenosylhomocysteine| + Lythidathion

14291. R22944
   S-Adenosyl-L-methionine|S-Adenosylmethionine|AdoMet|SAM| + 2-Mercaptobenzothiazole <=> S-Adenosyl-L-homocysteine|S-Adenosylhomocysteine| + H+ + 2-Methylthiobenzothiazole

14292. R22945
   S-Adenosyl-L-methionine|S-Adenosylmethionine|AdoMet|SAM| + Glyoxal <=> S-Adenosyl-L-homocysteine|S-Adenosylhomocysteine| + H+ + Methylglyoxal

14293. R22946
   S-Adenosyl-L-methionine|S-Adenosylmethionine|AdoMet|SAM| + 4-Chloroaniline <=> S-Adenosyl-L-homocysteine|S-Adenosylhomocysteine| + H+ + 4-Chloro-ortho-toluidine

14294. R18793
   2 NADPH + Oxygen + H+ + 4-Chloro-ortho-toluidine <=> H2O + 2 NADP+|NADP|Nicotinamideadenine dinucleotide phosphate|beta-Nicotinamideadenine dinucleotide phosphate|TPN|Triphosphopyridinenucleotide| + Ammonia + 4-Chloro-2-methylphenol

14295. R19151
   2 NADPH + Oxygen + H+ + 2-Methyl-4-chlorophenoxybutyric acid <=> H2O + 2 NADP+|NADP|Nicotinamideadenine dinucleotide phosphate|beta-Nicotinamideadenine dinucleotide phosphate|TPN|Triphosphopyridinenucleotide| + 4-Hydroxybutanoic acid + 4-Chloro-2-methylphenol

14296. R21102
   Oxygen + Tetrahydrobiopterin + 4-Chloro-2-methylphenol <=> 5-Chloro-3-methylcatechol + 4a-Hydroxytetrahydrobiopterin

14297. R20821
   Oxygen + Tetrahydrobiopterin + 4-Phenethylphenol <=> Lunularin + 4a-Hydroxytetrahydrobiopterin

14298. R20823
   Oxygen + Tetrahydrobiopterin + 3-Hydroxybiphenyl <=> 4a-Hydroxytetrahydrobiopterin + 3,5-Dihydroxybiphenyl

14299. R20824
   Oxygen + Tetrahydrobiopterin + 2-Chlorobiphenyl <=> 2'-Chloro-4-biphenylol + 4a-Hydroxytetrahydrobiopterin

14300. R13444
   NADPH + Oxygen + H+ + 2-Chlorobiphenyl <=> H2O + NADP+|NADP|Nicotinamideadenine dinucleotide phosphate|beta-Nicotinamideadenine dinucleotide phosphate|TPN|Triphosphopyridinenucleotide| + 2'-Chloro-4-biphenylol

14301. R14706
   H2O + NADP+|NADP|Nicotinamideadenine dinucleotide phosphate|beta-Nicotinamideadenine dinucleotide phosphate|TPN|Triphosphopyridinenucleotide| + 2-Chloro-4,4'-biphenyldiol <=> NADPH + Oxygen + H+ + 2'-Chloro-4-biphenylol

14302. R15760
   NADH|DPNH|Reducednicotinamide adenine dinucleotide| + Oxygen + H+ + 2-Chlorobiphenyl <=> H2O + NAD+|NAD|Nicotinamideadenine dinucleotide|DPN|Diphosphopyridinenucleotide|Nadide| + 2'-Chloro-4-biphenylol

14303. R17035
   H2O + NAD+|NAD|Nicotinamideadenine dinucleotide|DPN|Diphosphopyridinenucleotide|Nadide| + 2-Chloro-4,4'-biphenyldiol <=> NADH|DPNH|Reducednicotinamide adenine dinucleotide| + Oxygen + H+ + 2'-Chloro-4-biphenylol

14304. R18382
   2 NADPH + Oxygen + H+ + 2,4'-Dichlorobiphenyl <=> H2O + 2 NADP+|NADP|Nicotinamideadenine dinucleotide phosphate|beta-Nicotinamideadenine dinucleotide phosphate|TPN|Triphosphopyridinenucleotide| + Cl- + 2'-Chloro-4-biphenylol

14305. R21204
   2-Chloro-4,4'-biphenyldiol + 4a-Hydroxytetrahydrobiopterin <=> Oxygen + Tetrahydrobiopterin + 2'-Chloro-4-biphenylol

14306. R22281
   2 H+ + 2,6-Dichloro-4'-biphenylol <=> Cl- + 2'-Chloro-4-biphenylol

14307. R22282
   2 H+ + 2,5-Dichloro-4'-biphenylol <=> Cl- + 2'-Chloro-4-biphenylol

14308. R22357
   2 H+ + 2'-Chloro-4-biphenylol <=> Cl- + 4-Hydroxybiphenyl

14309. R22283
   2 H+ + 4-Chloro-4'-biphenylol <=> Cl- + 4-Hydroxybiphenyl

14310. R22344
   2 H+ + 2-Chloro-4-biphenylol <=> Cl- + 4-Hydroxybiphenyl

14311. R129390
   H2O + 4-Nitrobiphenyl <=> Nitrite + 4-Hydroxybiphenyl

14312. R130482
   H2O + 4-Aminobiphenyl <=> Ammonia + 4-Hydroxybiphenyl

14313. R131200
   H2O + 4-Chlorobiphenyl <=> Cl- + 4-Hydroxybiphenyl

14314. R12636
   NADH|DPNH|Reducednicotinamide adenine dinucleotide| + Oxygen + H+ + 4-Chloronitrobenzene <=> NAD+|NAD|Nicotinamideadenine dinucleotide|DPN|Diphosphopyridinenucleotide|Nadide| + Cl- + 4-Nitrocatechol

14315. R12641
   NADH|DPNH|Reducednicotinamide adenine dinucleotide| + Oxygen + H+ + 1-Chloro-3-nitrobenzene <=> NAD+|NAD|Nicotinamideadenine dinucleotide|DPN|Diphosphopyridinenucleotide|Nadide| + Cl- + 4-Nitrocatechol

14316. R12649
   NADH|DPNH|Reducednicotinamide adenine dinucleotide| + Oxygen + H+ + 4-Nitroaniline <=> NAD+|NAD|Nicotinamideadenine dinucleotide|DPN|Diphosphopyridinenucleotide|Nadide| + Ammonia + 4-Nitrocatechol

14317. R13587
   NADPH + Oxygen + H+ + 3-Nitrophenol <=> H2O + NADP+|NADP|Nicotinamideadenine dinucleotide phosphate|beta-Nicotinamideadenine dinucleotide phosphate|TPN|Triphosphopyridinenucleotide| + 4-Nitrocatechol

14318. R14427
   NADPH + Oxygen + H+ + 4-Nitrophenol <=> H2O + NADP+|NADP|Nicotinamideadenine dinucleotide phosphate|beta-Nicotinamideadenine dinucleotide phosphate|TPN|Triphosphopyridinenucleotide| + 4-Nitrocatechol

14319. R15777
   NADH|DPNH|Reducednicotinamide adenine dinucleotide| + Oxygen + H+ + 3-Nitrophenol <=> H2O + NAD+|NAD|Nicotinamideadenine dinucleotide|DPN|Diphosphopyridinenucleotide|Nadide| + 4-Nitrocatechol

14320. R17086
   NADPH + Oxygen + H+ + 5-Nitrosalicylate <=> H2O + NADP+|NADP|Nicotinamideadenine dinucleotide phosphate|beta-Nicotinamideadenine dinucleotide phosphate|TPN|Triphosphopyridinenucleotide| + CO2 + 4-Nitrocatechol

14321. R17208
   NADH|DPNH|Reducednicotinamide adenine dinucleotide| + Oxygen + H+ + 5-Nitrosalicylate <=> H2O + NAD+|NAD|Nicotinamideadenine dinucleotide|DPN|Diphosphopyridinenucleotide|Nadide| + CO2 + 4-Nitrocatechol

14322. R17707
   NADPH + Oxygen + H+ + 4-Chloronitrobenzene <=> NADP+|NADP|Nicotinamideadenine dinucleotide phosphate|beta-Nicotinamideadenine dinucleotide phosphate|TPN|Triphosphopyridinenucleotide| + Cl- + 4-Nitrocatechol

14323. R17721
   NADPH + Oxygen + H+ + 4-Nitroaniline <=> NADP+|NADP|Nicotinamideadenine dinucleotide phosphate|beta-Nicotinamideadenine dinucleotide phosphate|TPN|Triphosphopyridinenucleotide| + Ammonia + 4-Nitrocatechol

14324. R18805
   2 NADPH + Oxygen + H+ + 2-Amino-4-nitrophenol <=> H2O + 2 NADP+|NADP|Nicotinamideadenine dinucleotide phosphate|beta-Nicotinamideadenine dinucleotide phosphate|TPN|Triphosphopyridinenucleotide| + Ammonia + 4-Nitrocatechol

14325. R18806
   2 NADPH + Oxygen + H+ + 2-Amino-5-nitrophenol <=> H2O + 2 NADP+|NADP|Nicotinamideadenine dinucleotide phosphate|beta-Nicotinamideadenine dinucleotide phosphate|TPN|Triphosphopyridinenucleotide| + Ammonia + 4-Nitrocatechol

14326. R18849
   2 NADPH + Oxygen + H+ + 5-Nitrosalicylate <=> H2O + 2 NADP+|NADP|Nicotinamideadenine dinucleotide phosphate|beta-Nicotinamideadenine dinucleotide phosphate|TPN|Triphosphopyridinenucleotide| + Formate + 4-Nitrocatechol

14327. R19185
   2 NADPH + Oxygen + H+ + 4-Nitrocatechol <=> H2O + 2 NADP+|NADP|Nicotinamideadenine dinucleotide phosphate|beta-Nicotinamideadenine dinucleotide phosphate|TPN|Triphosphopyridinenucleotide| + Nitrite + Benzene-1,2,4-triol

14328. R18081
   2 NADPH + Oxygen + H+ + 3',4'-Dihydroxyacetophenone <=> H2O + 2 NADP+|NADP|Nicotinamideadenine dinucleotide phosphate|beta-Nicotinamideadenine dinucleotide phosphate|TPN|Triphosphopyridinenucleotide| + Acetaldehyde + Benzene-1,2,4-triol

14329. R18116
   2 NADPH + Oxygen + H+ + Caffeic aldehyde <=> H2O + 2 NADP+|NADP|Nicotinamideadenine dinucleotide phosphate|beta-Nicotinamideadenine dinucleotide phosphate|TPN|Triphosphopyridinenucleotide| + Acrolein + Benzene-1,2,4-triol

14330. R7474
   H2O + NADP+|NADP|Nicotinamideadenine dinucleotide phosphate|beta-Nicotinamideadenine dinucleotide phosphate|TPN|Triphosphopyridinenucleotide| + Nalorphine <=> NADPH + H+ + Acrolein + Normorphine

14331. R9109
   H2O + Oxygen + Nalorphine <=> Hydrogen peroxide|H2O2|Oxydol| + Acrolein + Normorphine

14332. R11071
   Oxygen + 2-Propyl-2,4-pentadienoic acid <=> Acrolein + 2-Oxopentanoic acid

14333. R11083
   Oxygen + 2-Hydroxy-2,4-pentadienoate <=> Oxalate + Acrolein

14334. R11282
   NADH|DPNH|Reducednicotinamide adenine dinucleotide| + Oxygen + H+ + Nalorphine <=> H2O + NAD+|NAD|Nicotinamideadenine dinucleotide|DPN|Diphosphopyridinenucleotide|Nadide| + Acrolein + Normorphine

14335. R11370
   NADH|DPNH|Reducednicotinamide adenine dinucleotide| + Oxygen + H+ + 17-Allylestra-1,3,5(10)-triene-3,17beta-diol <=> H2O + NAD+|NAD|Nicotinamideadenine dinucleotide|DPN|Diphosphopyridinenucleotide|Nadide| + Estradiol-17beta + Acrolein

14336. R11472
   NADH|DPNH|Reducednicotinamide adenine dinucleotide| + Oxygen + H+ + 2-n-Propyl-4-pentenoic acid <=> H2O + NAD+|NAD|Nicotinamideadenine dinucleotide|DPN|Diphosphopyridinenucleotide|Nadide| + Pentanoate + Acrolein

14337. R14190
   NADPH + Oxygen + H+ + Acrolein <=> H2O + NADP+|NADP|Nicotinamideadenine dinucleotide phosphate|beta-Nicotinamideadenine dinucleotide phosphate|TPN|Triphosphopyridinenucleotide| + Acrylic acid

14338. R10828
   2 H2O + Acrylic acid + 2,2',3-Trihydroxydiphenylether <=> Hydrogen peroxide|H2O2|Oxydol| + 1,2,3-Trihydroxybenzene + 3-(2-Hydroxyphenyl)propanoate

14339. R12785
   NADPH + Oxygen + H+ + Phenylpropanoate <=> H2O + NADP+|NADP|Nicotinamideadenine dinucleotide phosphate|beta-Nicotinamideadenine dinucleotide phosphate|TPN|Triphosphopyridinenucleotide| + 3-(2-Hydroxyphenyl)propanoate

14340. R14478
   NADPH + Oxygen + H+ + 3-(2-Hydroxyphenyl)propanoate <=> H2O + NADP+|NADP|Nicotinamideadenine dinucleotide phosphate|beta-Nicotinamideadenine dinucleotide phosphate|TPN|Triphosphopyridinenucleotide| + 3-(2,3-Dihydroxyphenyl)propanoate

14341. R6386
   NADP+|NADP|Nicotinamideadenine dinucleotide phosphate|beta-Nicotinamideadenine dinucleotide phosphate|TPN|Triphosphopyridinenucleotide| + cis-3-(Carboxy-ethyl)-3,5-cyclo-hexadiene-1,2-diol <=> NADPH + H+ + 3-(2,3-Dihydroxyphenyl)propanoate

14342. R6716
   NADPH + H+ + trans-2,3-Dihydroxycinnamate <=> NADP+|NADP|Nicotinamideadenine dinucleotide phosphate|beta-Nicotinamideadenine dinucleotide phosphate|TPN|Triphosphopyridinenucleotide| + 3-(2,3-Dihydroxyphenyl)propanoate

14343. R9732
   Oxygen + 3-(2,3-Dihydroxyphenyl)propanoate <=> Hydrogen peroxide|H2O2|Oxydol| + trans-2,3-Dihydroxycinnamate

14344. R6397
   NADP+|NADP|Nicotinamideadenine dinucleotide phosphate|beta-Nicotinamideadenine dinucleotide phosphate|TPN|Triphosphopyridinenucleotide| + cis-3-(3-Carboxyethenyl)-3,5-cyclohexadiene-1,2-diol <=> NADPH + H+ + trans-2,3-Dihydroxycinnamate

14345. R14425
   NADPH + Oxygen + H+ + trans-2-Hydroxycinnamate <=> H2O + NADP+|NADP|Nicotinamideadenine dinucleotide phosphate|beta-Nicotinamideadenine dinucleotide phosphate|TPN|Triphosphopyridinenucleotide| + trans-2,3-Dihydroxycinnamate

14346. R14559
   NADPH + Oxygen + H+ + trans-3-Hydroxycinnamate <=> H2O + NADP+|NADP|Nicotinamideadenine dinucleotide phosphate|beta-Nicotinamideadenine dinucleotide phosphate|TPN|Triphosphopyridinenucleotide| + trans-2,3-Dihydroxycinnamate

14347. R16701
   NADH|DPNH|Reducednicotinamide adenine dinucleotide| + Oxygen + H+ + trans-2-Hydroxycinnamate <=> H2O + NAD+|NAD|Nicotinamideadenine dinucleotide|DPN|Diphosphopyridinenucleotide|Nadide| + trans-2,3-Dihydroxycinnamate

14348. R18276
   2 NADPH + Oxygen + H+ + trans-2,3-Dihydroxycinnamate <=> H2O + 2 NADP+|NADP|Nicotinamideadenine dinucleotide phosphate|beta-Nicotinamideadenine dinucleotide phosphate|TPN|Triphosphopyridinenucleotide| + Acrylic acid + 1,2,3-Trihydroxybenzene

14349. R10829
   2 H2O + Acrylic acid + 2,2',3-Trihydroxydiphenylether <=> Hydrogen peroxide|H2O2|Oxydol| + Catechol + 3-(2,3-Dihydroxyphenyl)propanoate

14350. R8863
   H2O + Oxygen + Protein N(tau)-methyl-L-histidine <=> Hydrogen peroxide|H2O2|Oxydol| + Formaldehyde + Protein histidine

14351. R8864
   H2O + Oxygen + D-Octopine <=> Hydrogen peroxide|H2O2|Oxydol| + L-Alanine + 5-Guanidino-2-oxopentanoate

14352. R8876
   H2O + Oxygen + dTDP-4-amino-4,6-dideoxy-D-glucose <=> Ammonia + Hydrogen peroxide|H2O2|Oxydol| + dTDP-4-dehydro-beta-L-rhamnose

14353. R8878
   H2O + Oxygen + Phosphatidyl-N-dimethylethanolamine <=> Hydrogen peroxide|H2O2|Oxydol| + Formaldehyde + Phosphatidyl-N-methylethanolamine

14354. R9984
   H2O + FAD + Phosphatidyl-N-methylethanolamine <=> Formaldehyde + Phosphatidylethanolamine + FADH2

14355. R19075
   2 NADPH + Oxygen + H+ + Phosphatidylethanolamine <=> H2O + 2 NADP+|NADP|Nicotinamideadenine dinucleotide phosphate|beta-Nicotinamideadenine dinucleotide phosphate|TPN|Triphosphopyridinenucleotide| + Carboxylate + 1-Acyl-sn-glycero-3-phosphoethanolamine

14356. R19480
   2 NADPH + Oxygen + H+ + 1-Acyl-sn-glycero-3-phosphoethanolamine <=> H2O + 2 NADP+|NADP|Nicotinamideadenine dinucleotide phosphate|beta-Nicotinamideadenine dinucleotide phosphate|TPN|Triphosphopyridinenucleotide| + Carboxylate + sn-Glycero-3-phosphoethanolamine

14357. R19608
   2 NADPH + Oxygen + H+ + 2-Acyl-sn-glycero-3-phosphoethanolamine <=> H2O + 2 NADP+|NADP|Nicotinamideadenine dinucleotide phosphate|beta-Nicotinamideadenine dinucleotide phosphate|TPN|Triphosphopyridinenucleotide| + Carboxylate + sn-Glycero-3-phosphoethanolamine

14358. R28083
   CoA|CoenzymeA|CoA-SH| + 1-Acyl-sn-glycero-3-phosphoethanolamine <=> Acyl-CoA|Acylcoenzyme A| + sn-Glycero-3-phosphoethanolamine

14359. R28122
   CoA|CoenzymeA|CoA-SH| + 2-Acyl-sn-glycero-3-phosphoethanolamine <=> Acyl-CoA|Acylcoenzyme A| + sn-Glycero-3-phosphoethanolamine

14360. R28615
   Glutathione + 1-Acyl-sn-glycero-3-phosphoethanolamine <=> sn-Glycero-3-phosphoethanolamine + S-Acylglutathione

14361. R28617
   Glutathione + 2-Acyl-sn-glycero-3-phosphoethanolamine <=> sn-Glycero-3-phosphoethanolamine + S-Acylglutathione

14362. R28944
   sn-Glycerol 3-phosphate + 1-Acyl-sn-glycero-3-phosphoethanolamine <=> 1-Acyl-sn-glycerol 3-phosphate + sn-Glycero-3-phosphoethanolamine

14363. R28945
   sn-Glycerol 3-phosphate + 1-Acyl-sn-glycero-3-phosphoethanolamine <=> sn-Glycero-3-phosphoethanolamine + 2-Acyl-sn-glycerol 3-phosphate

14364. R28949
   sn-Glycerol 3-phosphate + 2-Acyl-sn-glycero-3-phosphoethanolamine <=> 1-Acyl-sn-glycerol 3-phosphate + sn-Glycero-3-phosphoethanolamine

14365. R28950
   sn-Glycerol 3-phosphate + 2-Acyl-sn-glycero-3-phosphoethanolamine <=> sn-Glycero-3-phosphoethanolamine + 2-Acyl-sn-glycerol 3-phosphate

14366. R29041
   Glycerone phosphate + 1-Acyl-sn-glycero-3-phosphoethanolamine <=> sn-Glycero-3-phosphoethanolamine + Acylglycerone phosphate

14367. R29044
   Glycerone phosphate + 2-Acyl-sn-glycero-3-phosphoethanolamine <=> sn-Glycero-3-phosphoethanolamine + Acylglycerone phosphate

14368. R29196
   Choline + 1-Acyl-sn-glycero-3-phosphoethanolamine <=> sn-Glycero-3-phosphoethanolamine + Acylcholine

14369. R29201
   Choline + 2-Acyl-sn-glycero-3-phosphoethanolamine <=> sn-Glycero-3-phosphoethanolamine + Acylcholine

14370. R29392
   Glycerol + 1-Acyl-sn-glycero-3-phosphoethanolamine <=> sn-Glycero-3-phosphoethanolamine + 2-Acylglycerol

14371. R29393
   Glycerol + 1-Acyl-sn-glycero-3-phosphoethanolamine <=> sn-Glycero-3-phosphoethanolamine + 1-Acylglycerol

14372. R29396
   Glycerol + 2-Acyl-sn-glycero-3-phosphoethanolamine <=> sn-Glycero-3-phosphoethanolamine + 2-Acylglycerol

14373. R29397
   Glycerol + 2-Acyl-sn-glycero-3-phosphoethanolamine <=> sn-Glycero-3-phosphoethanolamine + 1-Acylglycerol

14374. R29590
   Methanol + 1-Acyl-sn-glycero-3-phosphoethanolamine <=> sn-Glycero-3-phosphoethanolamine + Fatty acid methyl ester

14375. R29599
   Methanol + 2-Acyl-sn-glycero-3-phosphoethanolamine <=> sn-Glycero-3-phosphoethanolamine + Fatty acid methyl ester

14376. R29943
   Phosphatidylcholine + sn-Glycero-3-phosphoethanolamine <=> 1-Acyl-sn-glycero-3-phosphocholine + 1-Acyl-sn-glycero-3-phosphoethanolamine

14377. R19050
   2 NADPH + Oxygen + H+ + Phosphatidylcholine <=> H2O + 2 NADP+|NADP|Nicotinamideadenine dinucleotide phosphate|beta-Nicotinamideadenine dinucleotide phosphate|TPN|Triphosphopyridinenucleotide| + Carboxylate + 1-Acyl-sn-glycero-3-phosphocholine

14378. R19061
   2 NADPH + Oxygen + H+ + 1-Acyl-2-oleoyl-sn-glycero-3-phosphocholine <=> H2O + 2 NADP+|NADP|Nicotinamideadenine dinucleotide phosphate|beta-Nicotinamideadenine dinucleotide phosphate|TPN|Triphosphopyridinenucleotide| + (9Z)-Octadecenoic acid + 1-Acyl-sn-glycero-3-phosphocholine

14379. R19455
   2 NADPH + Oxygen + H+ + 1-Acyl-sn-glycero-3-phosphocholine <=> H2O + 2 NADP+|NADP|Nicotinamideadenine dinucleotide phosphate|beta-Nicotinamideadenine dinucleotide phosphate|TPN|Triphosphopyridinenucleotide| + Carboxylate + sn-Glycero-3-phosphocholine

14380. R12438
   Oxygen + 2-Oxo acid + 2-Hydroxyethanesulfonate <=> CO2 + Carboxylate + Sulfite + Glycolaldehyde

14381. R11073
   Oxygen + Coniferin <=> Glycolaldehyde + Glucovanillin

14382. R18854
   2 NADPH + Oxygen + H+ + Glucovanillin <=> H2O + 2 NADP+|NADP|Nicotinamideadenine dinucleotide phosphate|beta-Nicotinamideadenine dinucleotide phosphate|TPN|Triphosphopyridinenucleotide| + D-Glucose + 4-Hydroxy-3-methoxy-benzaldehyde

14383. R17825
   2 NADPH + Oxygen + H+ + Indican <=> H2O + 2 NADP+|NADP|Nicotinamideadenine dinucleotide phosphate|beta-Nicotinamideadenine dinucleotide phosphate|TPN|Triphosphopyridinenucleotide| + D-Glucose + Indoxyl

14384. R17832
   2 NADPH + Oxygen + H+ + Betanin <=> H2O + 2 NADP+|NADP|Nicotinamideadenine dinucleotide phosphate|beta-Nicotinamideadenine dinucleotide phosphate|TPN|Triphosphopyridinenucleotide| + D-Glucose + Betanidin

14385. R17835
   2 NADPH + Oxygen + H+ + Gomphrenin-I <=> H2O + 2 NADP+|NADP|Nicotinamideadenine dinucleotide phosphate|beta-Nicotinamideadenine dinucleotide phosphate|TPN|Triphosphopyridinenucleotide| + D-Glucose + Betanidin

14386. R17845
   2 NADPH + Oxygen + H+ + Chrysanthemin <=> H2O + 2 NADP+|NADP|Nicotinamideadenine dinucleotide phosphate|beta-Nicotinamideadenine dinucleotide phosphate|TPN|Triphosphopyridinenucleotide| + D-Glucose + Cyanidin

14387. R17847
   2 NADPH + Oxygen + H+ + Cyanin <=> H2O + 2 NADP+|NADP|Nicotinamideadenine dinucleotide phosphate|beta-Nicotinamideadenine dinucleotide phosphate|TPN|Triphosphopyridinenucleotide| + D-Glucose + Chrysanthemin

14388. R17848
   2 NADPH + Oxygen + H+ + Cyanin <=> H2O + 2 NADP+|NADP|Nicotinamideadenine dinucleotide phosphate|beta-Nicotinamideadenine dinucleotide phosphate|TPN|Triphosphopyridinenucleotide| + D-Glucose + Cyanidin 5-O-glucoside

14389. R18571
   2 NADPH + Oxygen + H+ + Cyanidin 5-O-glucoside <=> H2O + 2 NADP+|NADP|Nicotinamideadenine dinucleotide phosphate|beta-Nicotinamideadenine dinucleotide phosphate|TPN|Triphosphopyridinenucleotide| + D-Glucose + Cyanidin

14390. R17859
   2 NADPH + Oxygen + H+ + Malvin <=> H2O + 2 NADP+|NADP|Nicotinamideadenine dinucleotide phosphate|beta-Nicotinamideadenine dinucleotide phosphate|TPN|Triphosphopyridinenucleotide| + D-Glucose + Malvidin 3-O-glucoside

14391. R17861
   2 NADPH + Oxygen + H+ + Pelargonin <=> H2O + 2 NADP+|NADP|Nicotinamideadenine dinucleotide phosphate|beta-Nicotinamideadenine dinucleotide phosphate|TPN|Triphosphopyridinenucleotide| + D-Glucose + Pelargonidin 3-O-glucoside

14392. R17886
   2 NADPH + Oxygen + H+ + Naringenin 7-O-beta-D-glucoside <=> H2O + 2 NADP+|NADP|Nicotinamideadenine dinucleotide phosphate|beta-Nicotinamideadenine dinucleotide phosphate|TPN|Triphosphopyridinenucleotide| + D-Glucose + Naringenin

14393. R17887
   2 NADPH + Oxygen + H+ + Genistein 7-O-beta-D-glucoside <=> H2O + 2 NADP+|NADP|Nicotinamideadenine dinucleotide phosphate|beta-Nicotinamideadenine dinucleotide phosphate|TPN|Triphosphopyridinenucleotide| + D-Glucose + Genistein

14394. R17890
   2 NADPH + Oxygen + H+ + Cichoriin <=> H2O + 2 NADP+|NADP|Nicotinamideadenine dinucleotide phosphate|beta-Nicotinamideadenine dinucleotide phosphate|TPN|Triphosphopyridinenucleotide| + D-Glucose + Esculetin

14395. R17892
   2 NADPH + Oxygen + H+ + Esculin <=> H2O + 2 NADP+|NADP|Nicotinamideadenine dinucleotide phosphate|beta-Nicotinamideadenine dinucleotide phosphate|TPN|Triphosphopyridinenucleotide| + D-Glucose + Esculetin

14396. R17893
   2 NADPH + Oxygen + H+ + Fraxin <=> H2O + 2 NADP+|NADP|Nicotinamideadenine dinucleotide phosphate|beta-Nicotinamideadenine dinucleotide phosphate|TPN|Triphosphopyridinenucleotide| + D-Glucose + Fraxetin

14397. R17980
   2 NADPH + Oxygen + H+ + Gossypin <=> H2O + 2 NADP+|NADP|Nicotinamideadenine dinucleotide phosphate|beta-Nicotinamideadenine dinucleotide phosphate|TPN|Triphosphopyridinenucleotide| + D-Glucose + Gossypetin

14398. R17995
   2 NADPH + Oxygen + H+ + Tripteroside <=> H2O + 2 NADP+|NADP|Nicotinamideadenine dinucleotide phosphate|beta-Nicotinamideadenine dinucleotide phosphate|TPN|Triphosphopyridinenucleotide| + D-Glucose + Norathyriol

14399. R18004
   2 NADPH + Oxygen + H+ + Buchananine <=> H2O + 2 NADP+|NADP|Nicotinamideadenine dinucleotide phosphate|beta-Nicotinamideadenine dinucleotide phosphate|TPN|Triphosphopyridinenucleotide| + D-Glucose + Nicotinate

14400. R18305
   2 NADPH + Oxygen + H+ + Benzyl nicotinate <=> H2O + 2 NADP+|NADP|Nicotinamideadenine dinucleotide phosphate|beta-Nicotinamideadenine dinucleotide phosphate|TPN|Triphosphopyridinenucleotide| + Nicotinate + Benzyl alcohol

14401. R21166
   6-Hydroxynicotinate + 4a-Hydroxytetrahydrobiopterin <=> Oxygen + Nicotinate + Tetrahydrobiopterin

14402. R26108
   N-Methylnicotinate + 5,6,7,8-Tetrahydromethanopterin|H4MPT|Tetrahydromethanopterin| <=> Nicotinate + 5-Methyl-5,6,7,8-tetrahydromethanopterin|5-Methyltetrahydromethanopterin|5-Methyl-H4MPT|

14403. R26615
   L-Homocysteine + N-Methylnicotinate <=> L-Methionine + Nicotinate

14404. R45832
   Orthophosphate + N-Glucosylnicotinate <=> D-Glucose 1-phosphate + Nicotinate

14405. R42418
   UDP-glucose + D-Glucose 1-phosphate <=> UDP + alpha-Maltose 1-phosphate

14406. R42799
   D-Glucose 1-phosphate + ADP-glucose <=> ADP + alpha-Maltose 1-phosphate

14407. R43501
   GDP-mannose + D-Glucose 1-phosphate <=> GDP + alpha-Maltose 1-phosphate

14408. R43977
   D-Glucose 1-phosphate + CDP-glucose <=> CDP + alpha-Maltose 1-phosphate

14409. R43886
   CDP + Cyanidin 5-O-glucoside <=> CDP-glucose + Cyanidin

14410. R12823
   NADPH + Oxygen + H+ + Pelargonidin <=> H2O + NADP+|NADP|Nicotinamideadenine dinucleotide phosphate|beta-Nicotinamideadenine dinucleotide phosphate|TPN|Triphosphopyridinenucleotide| + Cyanidin

14411. R12824
   NADPH + Oxygen + H+ + Cyanidin <=> H2O + NADP+|NADP|Nicotinamideadenine dinucleotide phosphate|beta-Nicotinamideadenine dinucleotide phosphate|TPN|Triphosphopyridinenucleotide| + Delphinidin

14412. R16593
   NADH|DPNH|Reducednicotinamide adenine dinucleotide| + Oxygen + H+ + Cyanidin <=> H2O + NAD+|NAD|Nicotinamideadenine dinucleotide|DPN|Diphosphopyridinenucleotide|Nadide| + Delphinidin

14413. R9192
   NAD+|NAD|Nicotinamideadenine dinucleotide|DPN|Diphosphopyridinenucleotide|Nadide| + cis-4-Hydroxy-L-proline <=> NADH|DPNH|Reducednicotinamide adenine dinucleotide| + H+ + 1-Pyrroline-4-hydroxy-2-carboxylate

14414. R9218
   NADP+|NADP|Nicotinamideadenine dinucleotide phosphate|beta-Nicotinamideadenine dinucleotide phosphate|TPN|Triphosphopyridinenucleotide| + cis-4-Hydroxy-L-proline <=> NADPH + H+ + 1-Pyrroline-4-hydroxy-2-carboxylate

14415. R14829
   H2O + NADP+|NADP|Nicotinamideadenine dinucleotide phosphate|beta-Nicotinamideadenine dinucleotide phosphate|TPN|Triphosphopyridinenucleotide| + 1-Pyrroline-4-hydroxy-2-carboxylate <=> NADPH + Oxygen + H+ + 1-Pyrroline-2-carboxylate

14416. R16960
   H2O + NAD+|NAD|Nicotinamideadenine dinucleotide|DPN|Diphosphopyridinenucleotide|Nadide| + 1-Pyrroline-4-hydroxy-2-carboxylate <=> NADH|DPNH|Reducednicotinamide adenine dinucleotide| + Oxygen + H+ + 1-Pyrroline-2-carboxylate

14417. R20541
   Oxygen + 2 H+ + 1-Pyrroline-2-carboxylate <=> H2O + 1-Pyrroline-4-hydroxy-2-carboxylate

14418. R131562
   1-Pyrroline-2-carboxylate <=> CO2 + 1-Pyrroline

14419. R24144
   S-Adenosyl-L-methionine|S-Adenosylmethionine|AdoMet|SAM| + 1-Pyrroline <=> S-Adenosyl-L-homocysteine|S-Adenosylhomocysteine| + 1-Methylpyrrolinium

14420. R22947
   S-Adenosyl-L-methionine|S-Adenosylmethionine|AdoMet|SAM| + Simetryn <=> S-Adenosyl-L-homocysteine|S-Adenosylhomocysteine| + H+ + Ametryn

14421. R11521
   NADH|DPNH|Reducednicotinamide adenine dinucleotide| + Oxygen + H+ + Terbutryn <=> H2O + NAD+|NAD|Nicotinamideadenine dinucleotide|DPN|Diphosphopyridinenucleotide|Nadide| + Formaldehyde + Ametryn

14422. R23254
   S-Adenosyl-L-methionine|S-Adenosylmethionine|AdoMet|SAM| + Ametryn <=> S-Adenosyl-L-homocysteine|S-Adenosylhomocysteine| + H+ + Prometryn

14423. R23248
   S-Adenosyl-L-methionine|S-Adenosylmethionine|AdoMet|SAM| + Prometryn <=> S-Adenosyl-L-homocysteine|S-Adenosylhomocysteine| + H+ + Dipropetryn

14424. R25146
   S-Adenosyl-L-methionine|S-Adenosylmethionine|AdoMet|SAM| + Prometryn <=> S-Adenosyl-L-homocysteine|S-Adenosylhomocysteine| + Dipropetryn

14425. R22948
   S-Adenosyl-L-methionine|S-Adenosylmethionine|AdoMet|SAM| + Dihydrogenistein <=> S-Adenosyl-L-homocysteine|S-Adenosylhomocysteine| + H+ + Dihydrobiochanin A

14426. R22949
   S-Adenosyl-L-methionine|S-Adenosylmethionine|AdoMet|SAM| + 4-n-Butylphenol <=> S-Adenosyl-L-homocysteine|S-Adenosylhomocysteine| + H+ + 4-Isopentylphenol

14427. R24276
   S-Adenosyl-L-methionine|S-Adenosylmethionine|AdoMet|SAM| + 4-n-Butylphenol <=> S-Adenosyl-L-homocysteine|S-Adenosylhomocysteine| + 4-Isopentylphenol

14428. R22950
   S-Adenosyl-L-methionine|S-Adenosylmethionine|AdoMet|SAM| + 4-n-Butylphenol <=> S-Adenosyl-L-homocysteine|S-Adenosylhomocysteine| + H+ + 4-n-Pentylphenol

14429. R22952
   S-Adenosyl-L-methionine|S-Adenosylmethionine|AdoMet|SAM| + 4-n-Pentylphenol <=> S-Adenosyl-L-homocysteine|S-Adenosylhomocysteine| + H+ + 4-n-Hexylphenol

14430. R17579
   NADPH + Oxygen + H+ + 4-n-Hexylphenol <=> H2O + NADP+|NADP|Nicotinamideadenine dinucleotide phosphate|beta-Nicotinamideadenine dinucleotide phosphate|TPN|Triphosphopyridinenucleotide| + 4-Hexyloxyphenol